One subsystem of m9-EX_glc_e7.44-imipenem_7minContext_Model (extrevaro/e-merlin), a genome-scale metabolic model of Pseudomonas putida KT2440: 13 reactions and 18 genes.
The model file names no subsystems; reactions are grouped by the subsystem or pathway that their identifiers have in BiGG, VMH, KEGG or MetaCyc, so a group may be only a fragment of its pathway.

- 1-(2-Carboxyphenylamino)-1-deoxy-D-ribulose 5-phosphate + H+ -> C'-(3-Indolyl)-glycerol 3-phosphate + CO2 + H2O in the cytosol. Indole-3-glycerol-phosphate synthase (EC 4.1.1.48), encoded by PP_0422.
- 2-Oxoglutarate + L-Phenylalanine <-> L-Glutamate + Phenylpyruvate in the cytosol. Phenylalanine transaminase (EC 2.6.1.1, 2.6.1.5, 2.6.1.57), encoded by PP_1972 or PP_3590.
- 2-Oxoglutarate + L-Tyrosine <-> 3-(4-Hydroxyphenyl)pyruvate + L-Glutamate in the cytosol. Tyrosine transaminase (EC 2.6.1.1, 2.6.1.5, 2.6.1.57), encoded by PP_1972 or PP_3590.
- 3-Dehydroshikimate + H+ + Nicotinamide adenine dinucleotide phosphate - reduced <-> Nicotinamide adenine dinucleotide phosphate + Shikimate in the cytosol. Shikimate dehydrogenase (EC 1.1.1.25, 1.1.1.282), encoded by PP_0074 or PP_2406 or PP_3002 or PP_3768.
- ATP C10H12N5O13P3 + Shikimate -> ADP C10H12N5O10P2 + H+ + Shikimate 5-phosphate in the cytosol. Shikimate kinase (EC 2.7.1.71), encoded by PP_5079.
- 5-O-(1-Carboxyvinyl)-3-phosphoshikimate -> Chorismate + Phosphate in the cytosol. Chorismate synthase (EC 4.2.3.5), encoded by PP_1830.
- Chorismate + L-Glutamine -> Anthranilate + L-Glutamate + H+ + Pyruvate in the cytosol. Anthranilate synthase (EC 4.1.3.27), encoded by PP_0417 and PP_0420.
- Anthranilate + 5-Phospho-alpha-D-ribose 1-diphosphate -> Diphosphate + N-(5-Phospho-D-ribosyl)anthranilate in the cytosol. Anthranilate phosphoribosyltransferase (EC 2.4.2.18), encoded by PP_0421.
- Chorismate -> Prephenate in the cytosol. Chorismate mutase (EC 5.4.99.5), encoded by PP_1769.
- Nicotinamide adenine dinucleotide + Prephenate -> 3-(4-Hydroxyphenyl)pyruvate + CO2 + Nicotinamide adenine dinucleotide - reduced in the cytosol. Prephenate dehydrogenase (EC 1.3.1.12), encoded by PP_1770.
- H+ + Prephenate -> CO2 + H2O + Phenylpyruvate in the cytosol. Prephenate dehydratase (EC 4.2.1.51, 4.2.1.91), encoded by PP_1769.
- D-Erythrose 4-phosphate + H2O + Phosphoenolpyruvate -> 2-Dehydro-3-deoxy-D-arabino-heptonate 7-phosphate + Phosphate in the cytosol. 3-deoxy-D-arabino-heptulosonate 7-phosphate synthetase (EC 2.5.1.54), encoded by PP_1866 or PP_2324 or PP_3080.
- 2-Dehydro-3-deoxy-D-arabino-heptonate 7-phosphate -> 3-Dehydroquinate + Phosphate in the cytosol. 3-dehydroquinate synthase (EC 4.2.3.4), encoded by PP_5078.

Genes: PP_0421, PP_0417, PP_0420, PP_5078, PP_0422, PP_1972, PP_3590, PP_1770, PP_1769, PP_0074, PP_2406, PP_3002, PP_3768, PP_5079, PP_1830, PP_1866, PP_2324, PP_3080

Subsystem: Tyrosine, Tryptophan, and Phenylalanine Metabolism